Glycolysis / Gluconeogenesis in [Clostridium] clostridioforme 90B1
Subsystem of 999409.3 (emmamglass/ProbioticsAndWomensHealth), a genome-scale metabolic model of [Clostridium] clostridioforme 90B1. It holds 29 reactions and 75 genes.
The model file names no subsystems; reactions are grouped by the subsystem or pathway that their identifiers have in BiGG, VMH, KEGG or MetaCyc, so a group may be only a fragment of its pathway.
The model names genes by KEGG entries, such as lacy:A4V08_17660. These are probably homologs, not this organism's own genes.

1. ALCOHOL-DEHYDROG-RXN (rxn38034_c), EC 1.1.1.1, 1.1.1.71
   Ethanol + NAD <-> NADH + H+ + Acetaldehyde  (cytosol)
   Genes: lacy:A4V08_17660 or bfr:BF1290 or ock:EXM22_12425 or tuz:TUZN_2066

2. Aldehyde Dehydrogenase, Putative (Aldh) (rxn31362_c), EC 1.2.1.3, 1.2.1.5
   H2O + NAD + Acetaldehyde <-> NADH + Acetate + 2 H+  (cytosol)
   Genes: cbol:CGC65_02880

3. Enzyme N6-(Dihydrolipoyl)Lysine:Nad+ Oxidoreductase; Dihydrolipoyl Dehydrogenase (rxn31329_c), EC 1.8.1.4
   Dihydrolipoamide-E + NAD <-> Enzyme N6-(lipoyl)lysine + NADH + H+  (cytosol)
   Genes: lacy:A4V08_18425 or lacy:A4V08_22795 or cbol:CGC65_10745

4. Phosphoglucomutase (rxn33867_c), EC 5.4.2.2, 5.4.2.5
   Glucose-1-phosphate <-> D-glucose-6-phosphate  (cytosol)
   Genes: ppd:Ppro_2017 or rix:RO1_18010 or lacy:A4V08_21280 or salx:SALLE_v1c03860 or lacy:A4V08_21515

5. Glucose-6-Phosphate Isomerase (rxn34220_c), EC 5.1.3.15, 5.3.1.9
   D-glucose-6-phosphate <-> beta-D-Glucose 6-phosphate  (cytosol)
   Genes: lacy:A4V08_14990

6. Glucokinase (rxn33404_c), EC 2.7.1.1, 2.7.1.2
   ATP + beta-D-Glucose <-> ADP + H+ + beta-D-Glucose 6-phosphate  (cytosol)
   Genes: cbol:CGC65_23560 or bce:BC0441 or brh:RBRH_01407 or kpf:IX53_08895 or myl:C3E77_01360 or rdp:RD2015_3675 or lacy:A4V08_34755 or lacy:A4V08_02470 or vne:CFK40_04740 or hor:Hore_16050 or byi:BYI23_A007240 or rgu:A4W93_04245 or lacy:A4V08_19865

7. Salicin 6-phosphate glucohydrolase (rxn03482_c), EC 3.2.1.86
   Salicin-6P + H2O <-> Saligenin + beta-D-Glucose 6-phosphate  (cytosol)
   Genes: lacy:A4V08_27215 or lacy:A4V08_01010 or cbol:CGC65_10465

8. Arbutin 6-phosphate glucohydrolase (rxn03481_c), EC 3.2.1.86
   Arbutin-6P + H2O <-> Quinol + beta-D-Glucose 6-phosphate  (cytosol)
   Genes: lacy:A4V08_27215 or lacy:A4V08_01010 or cbol:CGC65_10465

9. Glucose-6-Phosphate Isomerase (rxn33486_c), EC 5.3.1.9
   beta-D-Glucose 6-phosphate <-> D-fructose-6-phosphate  (cytosol)
   Genes: lacy:A4V08_14990

10. 3-PGK (rxn38257_c), EC 2.7.2.3
   3-Phosphoglycerate + ATP <-> 1,3-Bisphospho-D-glycerate + ADP  (cytosol)
   Genes: lacy:A4V08_29115 or dsd:GD606_04755

11. 3-phosphoglyceraldehyde dehydrogenase (rxn38113_c), EC 1.2.1.12, 1.2.1.59
   NAD + Phosphate + Glyceraldehyde3-phosphate <-> NADH + H+ + 1,3-Bisphospho-D-glycerate  (cytosol)
   Genes: lacy:A4V08_29110

12. Protein-N(pai)-phosphohistidine:sugar N(pai)-phosphotransferase (rxn06678_c), EC 2.7.1.69
   Salicin + Protein N-pros-phosphohistidine <-> Salicin-6P + Protein histidine  (cytosol)
   Genes: plut:EI981_17030 or phx:KGNDJEFE_00644 or cbe:Cbei_0699

13. Protein-N(pai)-phosphohistidine:sugar N(pai)-phosphotransferase (rxn15363_c), EC 2.7.1.69
   Protein N-pros-phosphohistidine + ALPHA-D-GLUCOSE <-> Protein histidine + 6-O-phosphonato-alpha-D-glucopyranose  (cytosol)
   Genes: cso:CLS_32020 or plut:EI981_17030 or lacy:A4V08_25150 or phx:KGNDJEFE_00644

14. Protein-N(pai)-phosphohistidine:sugar N(pai)-phosphotransferase (rxn06860_c), EC 2.7.1.69
   Ursin + Protein N-pros-phosphohistidine <-> Arbutin-6P + Protein histidine  (cytosol)
   Genes: plut:EI981_17030 or phx:KGNDJEFE_00644 or cbe:Cbei_0699

15. ATP:alpha-D-glucose 6-phosphotransferase (rxn38359_c), EC 2.7.1.1, 2.7.1.2
   ATP + ALPHA-D-GLUCOSE <-> ADP + H+ + 6-O-phosphonato-alpha-D-glucopyranose  (cytosol)
   Genes: cbol:CGC65_23560 or bce:BC0441 or brh:RBRH_01407 or kpf:IX53_08895 or myl:C3E77_01360 or rdp:RD2015_3675 or lacy:A4V08_34755 or lacy:A4V08_02470 or vne:CFK40_04740 or hor:Hore_16050 or byi:BYI23_A007240 or rgu:A4W93_04245 or lacy:A4V08_19865

16. RXN-6182 (rxn38399_c), EC 5.3.1.9
   6-O-phosphonato-alpha-D-glucopyranose <-> 6-O-phosphonato-beta-D-fructofuranose  (cytosol)
   Genes: lacy:A4V08_14990

17. 6-phosphofructokinase (rxn38004_c), EC 2.7.1.11
   ATP + 6-O-phosphonato-beta-D-fructofuranose <-> ADP + H+ + 1,6-di-O-phosphonato-beta-D-fructofuranose  (cytosol)
   Genes: lacy:A4V08_04110 or lacy:A4V08_33810 or lacy:A4V08_15790 or lacy:A4V08_22650 or lacy:A4V08_22360 or lacy:A4V08_08700 or lacy:A4V08_33840

18. 1,6-Diphosphofructose aldolase (rxn38097_c), EC 4.1.2.13
   1,6-di-O-phosphonato-beta-D-fructofuranose <-> Glycerone-phosphate + Glyceraldehyde3-phosphate  (cytosol)
   Genes: lacy:A4V08_20965 or lacy:A4V08_33435 or lacy:A4V08_05985 or cbol:CGC65_15750 or cbol:CGC65_25560 or cbol:CGC65_02975 or lacy:A4V08_16510 or cbol:CGC65_21420

19. Triosephosphate Isomerase (rxn33035_c), EC 5.3.1.1
   Glyceraldehyde3-phosphate <-> Glycerone-phosphate  (cytosol)
   Genes: msu:MS0379 or cbol:CGC65_10415 or cbol:CGC65_25550

20. D-fructose 1,6-diphosphatase (rxn30665_c), EC 3.1.3.11
   H2O + 1,6-di-O-phosphonato-beta-D-fructofuranose <-> Phosphate + 6-O-phosphonato-beta-D-fructofuranose  (cytosol)
   Genes: lacy:A4V08_23920 or lacy:A4V08_01740

21. Alpha-D-Glucose-1-Phosphate Phosphohydrolase (rxn15095_c), EC 3.1.3.10
   H2O + Glucose-1-phosphate -> Phosphate + ALPHA-D-GLUCOSE  (cytosol)
   Genes: hpk:Hprae_0488

22. ATP:oxaloacetate carboxy-lyase (transphosphorylating) (rxn35519_c), EC 4.1.1.49
   ATP + Oxaloacetate <-> ADP + CO2 + Phosphoenolpyruvate  (cytosol)
   Genes: lacy:A4V08_33260

23. ATP:pyruvate 2-O-phosphotransferase (rxn35242_c), EC 2.7.1.40
   ADP + Phosphoenolpyruvate + H+ <-> ATP + Pyruvate  (cytosol)
   Genes: lacy:A4V08_25030

24. pyruvate dehydrogenase E1 component alpha subunit (rxn31361_c), EC 1.2.4.1, 2.2.1.6, 4.1.1.1
   Pyruvate + TPP + H+ -> CO2 + 2-Hydroxyethyl-ThPP  (cytosol)
   Genes: lacy:A4V08_21950 or lacy:A4V08_06960 or lacy:A4V08_23505

25. pyruvate synthase (rxn35453_c), EC 1.2.7.-, 1.2.7.1
   CoA + Pyruvate + 2 Oxidizedferredoxin <-> CO2 + Acetyl-CoA + H+ + 2 Reducedferredoxin  (cytosol)
   Genes: mzi:HWN40_08815 or ruk:A4V00_00605 or lacy:A4V08_04670

26. (S)-Lactate:NAD+ oxidoreductase (rxn34240_c), EC 1.1.1.27
   NAD + L-Lactate <-> NADH + Pyruvate + H+  (cytosol)
   Genes: lacy:A4V08_26480

27. 14-3-2-protein (rxn37953_c), EC 4.2.1.11
   2-Phospho-D-glycerate <-> H2O + Phosphoenolpyruvate  (cytosol)
   Genes: rum:CK1_01230 or lacy:A4V08_08140

28. 2-Phospho-D-glycerate 2,3-phosphomutase (rxn35234_c), EC 5.4.2.1, 5.4.2.11, 5.4.2.12
   3-Phosphoglycerate <-> 2-Phospho-D-glycerate  (cytosol)
   Genes: lacy:A4V08_29125 or fgi:OP10G_0093

29. Aldose 1-epimerase (rxn34185_c), EC 5.1.3.3
   D-Glucose <-> beta-D-Glucose  (cytosol)
   Genes: csh:Closa_0077 or synp:Syn7502_02178 or lacy:A4V08_01690